Threonine and Lysine Metabolism in Escherichia coli str. K-12 substr. MG1655
Subsystem of pMeOH (Rodri-rf/Metabolic_engineering_weird_tests), a genome-scale metabolic model of Escherichia coli str. K-12 substr. MG1655. It holds 20 reactions and 26 genes.
The model file names no subsystems; reactions are grouped by the subsystem or pathway that their identifiers have in BiGG, VMH, KEGG or MetaCyc, so a group may be only a fragment of its pathway.

1. Succinyl-diaminopimelate desuccinylase, EC 3.5.1.18
   H2O + N-Succinyl-LL-2,6-diaminoheptanedioate => LL-2,6-Diaminoheptanedioate + Succinate  (cytosol)
   Genes: dapE
   Rhea 22611, 22608; KEGG R02734; MetaNetX MNXR104300

2. Diaminopimelate epimerase, EC 5.1.1.7
   LL-2,6-Diaminoheptanedioate <=> Meso-2,6-Diaminoheptanedioate  (cytosol)
   Genes: dapF
   Rhea 15396, 15395; KEGG R02735; MetaNetX MNXR97143

3. Diaminopimelate decarboxylase, EC 4.1.1.20
   Meso-2,6-Diaminoheptanedioate + H+ => CO2 + L-Lysine  (cytosol)
   Genes: lysA
   Rhea 15101, 15104; KEGG R00451; MetaNetX MNXR97141

4. Lysine 2,3-aminomutase, EC 5.4.3.2
   L-Lysine <=> (3S)-3,6-Diaminohexanoate  (cytosol)
   Genes: epmB
   Rhea 19177, 19180; KEGG R00461; MetaNetX MNXR101254

5. Lysine decarboxylase, EC 4.1.1.18
   H+ + L-Lysine => 1,5-Diaminopentane + CO2  (cytosol)
   Genes: ldcC or cadA
   Rhea 22353, 22354; KEGG R00462; MetaNetX MNXR101256

6. Homoserine kinase, EC 2.7.1.39
   ATP + L-Homoserine => ADP + H+ + O-Phospho-L-homoserine  (cytosol)
   Genes: thrB
   Rhea 13985, 13987; KEGG R01771; MetaNetX MNXR100737

7. Threonine synthase, EC 4.2.3.1
   H2O + O-Phospho-L-homoserine => Phosphate + L-Threonine  (cytosol)
   Genes: thrC
   Rhea 10842, 10841; KEGG R01466; MetaNetX MNXR104846

8. Threonine aldolase, EC 4.1.2.5, 4.1.2.48
   L-Threonine => Acetaldehyde + Glycine  (cytosol)
   Genes: glyA or ltaE
   Rhea 19625, 19626; KEGG R00751; MetaNetX MNXR104833

9. Succinyldiaminopimelate transaminase, EC 2.6.1.17
   2-Oxoglutarate + N-Succinyl-LL-2,6-diaminoheptanedioate <=> L-Glutamate + N-Succinyl-2-L-amino-6-oxoheptanedioate  (cytosol)
   Genes: argD or puuE or astC or gabT or serC
   Rhea 11960, 11961; KEGG R04475; MetaNetX MNXR104301

10. Aspartate kinase, EC 2.7.2.4
   L-Aspartate + ATP <=> 4-Phospho-L-aspartate + ADP  (cytosol)
   Genes: thrA or metL or lysC
   Rhea 23779, 23777; KEGG R00480; MetaNetX MNXR96085

11. Aspartate-semialdehyde dehydrogenase, EC 1.2.1.11
   L-Aspartate 4-semialdehyde + Nicotinamide adenine dinucleotide phosphate + Phosphate <=> 4-Phospho-L-aspartate + H+ + Nicotinamide adenine dinucleotide phosphate - reduced  (cytosol)
   Genes: asd
   Rhea 24285, 24284; KEGG R02291; MetaNetX MNXR96039

12. Homoserine dehydrogenase (NADPH), EC 1.1.1.3
   L-Homoserine + Nicotinamide adenine dinucleotide phosphate <=> L-Aspartate 4-semialdehyde + H+ + Nicotinamide adenine dinucleotide phosphate - reduced  (cytosol)
   Genes: metL or thrA
   Rhea 15761, 15764; KEGG R01775; MetaNetX MNXR100734

13. Dihydrodipicolinate synthase
   L-Aspartate 4-semialdehyde + Pyruvate => 2,3-Dihydrodipicolinate + 2 H2O + H+  (cytosol)
   Genes: dapA
   Rhea 14846, 14848; MetaNetX MNXR125801

14. Dihydrodipicolinate reductase (NADPH), EC 1.3.1.26
   2,3-Dihydrodipicolinate + H+ + Nicotinamide adenine dinucleotide phosphate - reduced => Nicotinamide adenine dinucleotide phosphate + 2,3,4,5-Tetrahydrodipicolinate  (cytosol)
   Genes: dapB
   MetaNetX MNXR134418

15. Tetrahydrodipicolinate succinylase, EC 2.3.1.117
   H2O + Succinyl-CoA + 2,3,4,5-Tetrahydrodipicolinate => Coenzyme A + N-Succinyl-2-L-amino-6-oxoheptanedioate  (cytosol)
   Genes: dapD
   Rhea 17325, 17327; KEGG R04365; MetaNetX MNXR104806

16. Phospho-L-threonine phosphatase (periplasmic), EC 3.1.3
   H2O + L-Threonine O-3-phosphate => Phosphate + L-Threonine  (periplasm)
   Genes: aphA or phoA
   Rhea 30582, 30580; MetaNetX MNXR103332

17. L-allo-Threonine Aldolase
   L-Allo-threonine => Acetaldehyde + Glycine  (cytosol)
   Genes: glyA or ltaE

18. L-allo-threonine dehydrogenase, EC 1.1.1.381
   L-Allo-threonine + Nicotinamide adenine dinucleotide phosphate <=> L-2-Amino-3-oxobutanoate + H+ + Nicotinamide adenine dinucleotide phosphate - reduced  (cytosol)
   Genes: ydfG
   Rhea 30057, 30058; KEGG R10851; MetaNetX MNXR96121

19. L-2-amino-3-oxobutanoate decarboxylation (spontaneous), EC 1.1.1.381
   L-2-Amino-3-oxobutanoate + H+ => Aminoacetone + CO2  (cytosol)
   Genes: none (spontaneous)
   Rhea 25654, 25655; KEGG R03758; MetaNetX MNXR95851

20. Aminopropanol dehydrogenase reversible, EC 2.3.1.37, 1.1.1.75
   Aminoacetone + H+ + Nicotinamide adenine dinucleotide - reduced <=> 1-Aminopropan-2-ol + Nicotinamide adenine dinucleotide  (cytosol)
   Genes: gldA
   Rhea 16520, 16519; KEGG R03759; MetaNetX MNXR95894

Genes: epmB, dapE, dapF, dapB, thrB, argD, puuE, astC, gabT, serC, thrC, dapA, thrA, metL, lysC, asd, lysA, aphA, phoA, ldcC, cadA, dapD, glyA, ltaE, ydfG, gldA